Pathway: Degradation of aromatic compounds - Bdellovibrio sp. KM01
KEGG pathway bdk01220
Organism: Bdellovibrio sp. KM01 (Prokaryotes > Bacteria > Bdellovibrionota > Bdellovibrio)
Derived from the reference map by orthology, which does not show that the pathway is active here.
Class: Pathway map

Reactions
- 1-Hydroxymethylnaphthalene => 1-Naphthaldehyde. 1-Hydroxymethylnaphthalene + NAD+ <=> 1-Naphthaldehyde + NADH + H+ (R06917, EC 1.1.1.1). Catalysed by S-(hydroxymethyl)glutathione dehydrogenase / alcohol dehydrogenase: HW988_18205.
- (2-Naphthyl)methanol => 2-Naphthaldehyde. (2-Naphthyl)methanol + NAD+ <=> 2-Naphthaldehyde + NADH + H+ (R06927, EC 1.1.1.1). Catalysed by S-(hydroxymethyl)glutathione dehydrogenase / alcohol dehydrogenase: HW988_18205.
